KBase model GCF_000014965.1: genome-scale metabolic model of Syntrophobacter fumaroxidans MPOB

The model has 1034 reactions, 999 metabolites and 883 genes. Metabolites by compartment: cytosol 919, extracellular space 80.
The model file names no subsystems; reactions are grouped by the subsystem or pathway that their identifiers have in BiGG, VMH, KEGG or MetaCyc, so a group may be only a fragment of its pathway.

Subsystems (reactions, genes):
- Reactions with no subsystem: 199, 206
- Exchange and demand reactions: 83, 0
- Purine metabolism: 51, 44
- Transport: 50, 48
- Glycerophospholipid metabolism: 49, 17
- Pyrimidine metabolism: 32, 28
- Porphyrin and chlorophyll metabolism: 32, 20
- Transport, Inner Membrane: 25, 93
- Arginine and proline metabolism: 21, 18
- Fatty acid biosynthesis: 21, 20
- Phenylalanine, tyrosine and tryptophan biosynthesis: 19, 19
- Fatty acid elongation: 18, 6
- Lipopolysaccharide biosynthesis: 18, 11
- Glycolysis / Gluconeogenesis: 17, 31
- Glycine, serine and threonine metabolism: 17, 18
- Alanine, aspartate and glutamate metabolism: 15, 32
- Nicotinate and nicotinamide metabolism: 14, 13
- Folate biosynthesis: 13, 8
- Histidine metabolism: 13, 14
- Valine, leucine and isoleucine degradation: 12, 11
- Ubiquinone and other terpenoid-quinone biosynthesis: 12, 6
- Cysteine and methionine metabolism: 11, 9
- Oxidative Phosphorylation: 11, 33
- Citrate cycle (TCA cycle): 11, 11
- Pantothenate and CoA biosynthesis: 11, 12
- Amino sugar and nucleotide sugar metabolism: 11, 16
- Glyoxylate and dicarboxylate metabolism: 10, 20
- Terpenoid backbone biosynthesis: 10, 7
- Lipopolysaccharide Biosynthesis / Recycling: 10, 1
- Riboflavin metabolism: 9, 5
- Valine, leucine and isoleucine biosynthesis: 9, 11
- Lysine biosynthesis: 8, 5
- Fatty Acid Degradation: 8, 8
- Propanoate metabolism: 8, 8
- Peptidoglycan biosynthesis: 7, 4
- One carbon pool by folate: 7, 4
- Inorganic Ion Transport and Metabolism: 7, 25
- Pentose phosphate pathway: 7, 8
- Fructose and mannose metabolism: 6, 12
- Streptomycin biosynthesis: 6, 9
- Vitamin B6 metabolism: 6, 6
- Thiamine metabolism: 6, 6
- Cofactor and Prosthetic Group Biosynthesis: 5, 9
- Nitrogen metabolism: 5, 5
- Pyruvate metabolism: 5, 6
- Benzoate degradation: 4, 5
- Methane metabolism: 3, 31
- Phenylalanine metabolism: 3, 7
- Starch and sucrose metabolism: 3, 3
- Inositol phosphate metabolism: 3, 2
- beta-Alanine metabolism: 3, 4
- Lysine degradation: 3, 8
- D-Glutamine and D-glutamate metabolism: 3, 4
- Biotin metabolism: 3, 3
- Transport, extracellular: 3, 2
- Biosynthesis of siderophore group nonribosomal peptides: 2, 3
- glycerol-3-phosphate to cytochrome bo oxidase electron transfer: 2, 2
- Lipid A-core biosynthesis (E. coli K-12): 2, 6
- Glycerolipid metabolism: 2, 1
- Taurine and hypotaurine metabolism: 2, 2
- Naphthalene degradation: 2, 3
- Phosphonate and phosphinate metabolism: 2, 2
- Sulfur metabolism: 2, 4
- Carbon fixation in photosynthetic organisms: 2, 2
- Galactose metabolism: 2, 6
- superpathway of chorismate metabolism: 2, 1
- Butanoate metabolism: 2, 9
- Tyrosine metabolism: 2, 2
- Citric Acid Cycle: 2, 7
- Glutathione metabolism: 2, 4
- adenosylcobalamin biosynthesis II (aerobic): 2, 1
- D-Alanine metabolism: 2, 1
- aerobic respiration I (cytochrome c): 2, 8
- Synthesis and degradation of ketone bodies: 2, 2
- Tryptophan metabolism: 2, 3
- long-chain fatty acid activation: 2, 7
- Valine, leucine, and isoleucine metabolism: 2, 2
- Alternate Carbon Metabolism: 1, 1
- superpathway of (Kdo)2-lipid A biosynthesis: 1, 1
- Cysteine Metabolism: 1, 2
- Transport, Vacuolar: 1, 0
- Purine and Pyrimidine Biosynthesis: 1, 2
- Teichoic acid biosynthesis: 1, 1
- superpathway of phospholipid biosynthesis I (bacteria): 1, 1
- Peptidoglycan Metabolism: 1, 1
- Aminobenzoate degradation: 1, 2
- superoxide radicals degradation: 1, 3
- Oxidoreduction of electron transfer metabolites: 1, 26
- rubber biosynthesis: 1, 1
- Lipids: 1, 2
- ATP biosynthesis: 1, 6
- ophiobolin F biosynthesis: 1, 1
- enterobacterial common antigen biosynthesis: 1, 1
- Quinone Biosynthesis: 1, 1
- Selenocompound metabolism: 1, 1
- pyruvate fermentation to hexanol (engineered): 1, 2
- Central Metabolism: 1, 16
- Carbon fixation pathways in prokaryotes: 1, 7
- superpathway of cytosolic glycolysis (plants), pyruvate dehydrogenase and TCA cycle: 1, 3
- Channel-type facilitator: 1, 1
- Styrene degradation: 1, 2
- Nucleotide Metabolism: 1, 1
- arsenic detoxification (mammals): 1, 1
- superpathway of histidine, purine, and pyrimidine biosynthesis: 1, 2
- Transport, Outer Membrane Porin: 1, 3
- sedoheptulose bisphosphate bypass: 1, 1
- Fatty acid activation: 1, 7
- pyruvate fermentation to acetoin III: 1, 0
- Fatty Acid Metabolism: 1, 0
- L-lysine biosynthesis I: 1, 0
- Threonine and Lysine Metabolism: 1, 0

Biomass reaction GramNegativeBiomass auto biomass: 35.5403 H2O + 40.1102 ATP + 0.00309647 NAD + 0.00309647 NADP + 0.00309647 CoA + 0.00309647 FAD + 0.00309647 Pyridoxal phosphate + 0.00309647 S-Adenosyl-L-methionine + 0.219088 L-Glutamate + 0.00309647 Heme + 0.00309647 Mn2+ + 0.50987 Glycine + 0.00309647 Zn2+ + 0.427934 L-Alanine + 0.135407 GTP + 0.285438 L-Lysine + 0.200831 L-Aspartate + 0.00309647 GSH + 0.00309647 Sulfate + 0.246697 L-Arginine + 0.0841036 CTP + 0.219088 L-Glutamine + 0.179456 L-Serine + 0.00309647 TPP + 0.00309647 Cu2+ + 0.127801 L-Methionine + 0.0908319 UTP + 0.00309647 Ca2+ + 0.0472019 L-Tryptophan + 0.154519 L-Phenylalanine + 0.120677 L-Tyrosine + 0.0761465 L-Cysteine + 0.00309647 Tetrahydrofolate + 0.00309647 Cl- + 0.375389 L-Leucine + 0.0128473 dATP + 0.00309647 Putrescine + 0.0792636 L-Histidine + 0.184355 L-Proline + 0.200831 L-Asparagine + 0.00309647 Co2+ + 0.352233 L-Valine + 0.211073 L-Threonine + 0.00309647 Calomide + 0.00309647 10-Formyltetrahydrofolate + 0.00309647 K+ + 0.00309647 Riboflavin + 0.0191908 dGTP + 0.00309647 Mg + 0.00309647 Spermidine + 0.241799 L-Isoleucine + 0.00309647 5-Methyltetrahydrofolate + 0.0191908 dCTP + 0.0128473 TTP + 0.00309647 Siroheme + 0.0250106 Bactoprenyl diphosphate + 0.00309647 Fe2+ + 0.00309647 fe3 + 0.00309647 ACP + 0.00309647 2-Demethylmenaquinone 8 + 0.0250106 core oligosaccharide lipid A + 0.00309647 Menaquinone 8 + 0.010648 phosphatidylethanolamine dioctadecanoyl + 0.010648 Phosphatidylglycerol dioctadecanoyl + 0.00309647 Ubiquinone-8 + 0.0250106 Peptidoglycan polymer (n subunits) + 0.010648 Diisoheptadecanoylphosphatidylethanolamine + 0.010648 Dianteisoheptadecanoylphosphatidylethanolamine + 0.010648 Diisoheptadecanoylphosphatidylglycerol + 0.010648 Dianteisoheptadecanoylphosphatidylglycerol + 0.010648 Stearoylcardiolipin (B. subtilis) + 0.010648 Isoheptadecanoylcardiolipin (B. subtilis) + 0.010648 Anteisoheptadecanoylcardiolipin (B. subtilis) + Protein biosynthesis + DNA replication + RNA transcription => 40 ADP + 39.9969 Phosphate + 0.484594 PPi + 40 H+ + 0.00309647 Dimethylbenzimidazole + 0.00309647 Cobinamide + Biomass + 0.00309647 apo-ACP + 0.0250106 Peptidoglycan polymer (n-1 subunits)